400946.13 (emmamglass/ProbioticsAndWomensHealth): Glycolysis / Gluconeogenesis
Organism: Wohlfahrtiimonas chitiniclastica
23 reactions and 31 genes.
The model file names no subsystems; reactions are grouped by the subsystem or pathway that their identifiers have in BiGG, VMH, KEGG or MetaCyc, so a group may be only a fragment of its pathway.
The model names genes by KEGG entries, such as msq:BKP64_09340. These are probably homologs, not this organism's own genes.

reaction | equation | compartment | EC | gene rule | PMID
Ethanol:Cytochrome C Oxidoreductase | Ethanol + Pyrroloquinoline-quinone => Acetaldehyde + PQQH2 | cytosol | 1.1.2.8 | msq:BKP64_09340 | -
ALCOHOL-DEHYDROG-RXN | NAD + Ethanol <=> NADH + H+ + Acetaldehyde | cytosol | 1.1.1.1, 1.1.1.71 | sfg:AV650_23710 or bcg:BCG9842_B1741 or std:SPPN_10495 | -
Aldehyde Dehydrogenase, Putative (Aldh) | H2O + NAD + Acetaldehyde <=> NADH + Acetate + 2 H+ | cytosol | 1.2.1.3, 1.2.1.5 | vit:ADP71_26920 | -
Phosphoglucomutase | Glucose-1-phosphate <=> D-glucose-6-phosphate | cytosol | 5.4.2.2, 5.4.2.5 | salx:SALLE_v1c03860 | -
Glucose-6-Phosphate Isomerase | D-glucose-6-phosphate <=> beta-D-Glucose 6-phosphate | cytosol | 5.1.3.15, 5.3.1.9 | slm:BIZ42_09255 or ads:FPL17_13870 | -
Glucokinase | beta-D-Glucose + ATP <=> beta-D-Glucose 6-phosphate + ADP + H+ | cytosol | 2.7.1.1, 2.7.1.2 | masw:AM586_23275 or mlq:ASQ50_19750 | -
Glucose-6-Phosphate Isomerase | beta-D-Glucose 6-phosphate <=> D-fructose-6-phosphate | cytosol | 5.3.1.9 | ads:FPL17_13870 | -
DIHYDLIPACETRANS-RXN | Dihydrolipoamide + Acetyl-CoA <=> S-Acetyldihydrolipoamide + CoA | cytosol | 2.3.1.12 | dca:Desca_0775 or nge:Natgr_3240 or doe:DENOEST_1533 | -
2-(alpha-Hydroxyethyl)thiamine diphosphate:lipoamide | Lipoamide + 2-Hydroxyethyl-ThPP <=> TPP + S-Acetyldihydrolipoamide | cytosol | 1.2.4.1 | rbu:PG1C_12325 | -
pyruvate dehydrogenase E1 component alpha subunit | Pyruvate + TPP + H+ => CO2 + 2-Hydroxyethyl-ThPP | cytosol | 1.2.4.1, 2.2.1.6, 4.1.1.1 | cdq:BOQ54_01205 or rbu:PG1C_12325 or nhl:Nhal_0656 or ttc:FOKN1_2608 | -
ATP:alpha-D-glucose 6-phosphotransferase | ATP + ALPHA-D-GLUCOSE <=> 6-O-phosphonato-alpha-D-glucopyranose + ADP + H+ | cytosol | 2.7.1.1, 2.7.1.2 | masw:AM586_23275 or mlq:ASQ50_19750 | -
RXN-6182 | 6-O-phosphonato-alpha-D-glucopyranose <=> 6-O-phosphonato-beta-D-fructofuranose | cytosol | 5.3.1.9 | ads:FPL17_13870 | -
6-phosphofructokinase | ATP + 6-O-phosphonato-beta-D-fructofuranose <=> ADP + H+ + 1,6-di-O-phosphonato-beta-D-fructofuranose | cytosol | 2.7.1.11 | vbs:EGM51_06525 | -
D-fructose 1,6-diphosphatase | H2O + 1,6-di-O-phosphonato-beta-D-fructofuranose <=> Phosphate + 6-O-phosphonato-beta-D-fructofuranose | cytosol | 3.1.3.11 | aprs:BI364_16550 | -
1,6-Diphosphofructose aldolase | 1,6-di-O-phosphonato-beta-D-fructofuranose <=> Glycerone-phosphate + Glyceraldehyde3-phosphate | cytosol | 4.1.2.13 | aaj:BOQ57_03870 | -
Triosephosphate Isomerase | Glyceraldehyde3-phosphate <=> Glycerone-phosphate | cytosol | 5.3.1.1 | mpc:Mar181_2848 | -
3-phosphoglyceraldehyde dehydrogenase | Glyceraldehyde3-phosphate + NAD + Phosphate <=> 1,3-Bisphospho-D-glycerate + NADH + H+ | cytosol | 1.2.1.12, 1.2.1.59 | ahd:AI20_01275 | -
3-PGK | ATP + 3-Phosphoglycerate <=> ADP + 1,3-Bisphospho-D-glycerate | cytosol | 2.7.2.3 | mbur:EQU24_18890 or dsd:GD606_04755 | -
ATP:oxaloacetate carboxy-lyase (transphosphorylating) | ATP + Oxaloacetate <=> ADP + CO2 + Phosphoenolpyruvate | cytosol | 4.1.1.49 | vni:VIBNI_A3383 | -
ATP:pyruvate 2-O-phosphotransferase | ADP + Phosphoenolpyruvate + H+ <=> ATP + Pyruvate | cytosol | 2.7.1.40 | phau:PH4a_14420 or nax:HC341_09860 | -
14-3-2-protein | 2-Phospho-D-glycerate <=> H2O + Phosphoenolpyruvate | cytosol | 4.2.1.11 | rev:HUE57_12880 | -
2-Phospho-D-glycerate 2,3-phosphomutase | 3-Phosphoglycerate <=> 2-Phospho-D-glycerate | cytosol | 5.4.2.1, 5.4.2.11, 5.4.2.12 | avr:B565_0167 | -
Enzyme N6-(Dihydrolipoyl)Lysine:Nad+ Oxidoreductase; Dihydrolipoyl Dehydrogenase | NAD + Dihydrolipoamide-E <=> Enzyme N6-(lipoyl)lysine + NADH + H+ | cytosol | 1.8.1.4 | nax:HC341_00455 or bph:Bphy_1468 | -